Carbon metabolism - Tateyamaria sp. SN6-1
KEGG pathway taty01200
Organism: Tateyamaria sp. SN6-1 (Prokaryotes > Bacteria > Alphaproteobacteria > Tateyamaria)
Projected from a reference pathway through KEGG orthologs, so not all of it need apply to this organism.
Only part of this genome's gene assignments is listed here.
Class: Pathway map

[Pentose phosphate pathway, oxidative phase, glucose-6P => ribulose-5P (module M00006, complete in this genome)]
1) beta-D-Glucose 6-phosphate => D-Glucono-1,5-lactone 6-phosphate. beta-D-Glucose 6-phosphate + NADP+ <=> D-Glucono-1,5-lactone 6-phosphate + NADPH + H+ (R02736, EC 1.1.1.363, 1.1.1.49). Catalysed by glucose-6-phosphate 1-dehydrogenase: zwf (ACERHN_19410). Alternatively: beta-D-Glucose 6-phosphate + NAD+ <=> D-Glucono-1,5-lactone 6-phosphate + NADH + H+ (R10907, EC 1.1.1.363). Catalysed by glucose-6-phosphate 1-dehydrogenase: zwf.
2) D-Glucono-1,5-lactone 6-phosphate => 6-Phospho-D-gluconate. D-Glucono-1,5-lactone 6-phosphate + H2O <=> 6-Phospho-D-gluconate (R02035, EC 3.1.1.31). Catalysed by 6-phosphogluconolactonase: pgl (ACERHN_19405).
3) 6-Phospho-D-gluconate => D-Ribulose 5-phosphate. 6-Phospho-D-gluconate + NADP+ <=> D-Ribulose 5-phosphate + CO2 + NADPH + H+ (R01528, EC 1.1.1.44). Catalysed by 6-phosphogluconate dehydrogenase: gndA (ACERHN_13965). Alternatively: 6-Phospho-D-gluconate + NAD+ <=> D-Ribulose 5-phosphate + CO2 + NADH + H+ (R10221, EC 1.1.1.343). Catalysed by 6-phosphogluconate dehydrogenase: gndA.

[Citrate cycle, second carbon oxidation, 2-oxoglutarate => oxaloacetate (module M00011, complete in this genome)]
1) 2-Oxoglutarate + Enzyme N6-(lipoyl)lysine => [Dihydrolipoyllysine-residue succinyltransferase] S-succinyldihydrolipoyllysine. Reaction R00621 then R03316 or R01700.
2) [Dihydrolipoyllysine-residue succinyltransferase] S-succinyldihydrolipoyllysine => Succinyl-CoA + Enzyme N6-(dihydrolipoyl)lysine. Succinyl-CoA + Enzyme N6-(dihydrolipoyl)lysine <=> CoA + [Dihydrolipoyllysine-residue succinyltransferase] S-succinyldihydrolipoyllysine (R02570, EC 2.3.1.61). Catalysed by 2-oxoglutarate dehydrogenase E2 component (dihydrolipoamide succinyltransferase): odhB (ACERHN_04700).
3) Enzyme N6-(dihydrolipoyl)lysine => Enzyme N6-(lipoyl)lysine. Enzyme N6-(dihydrolipoyl)lysine + NAD+ <=> Enzyme N6-(lipoyl)lysine + NADH + H+ (R07618, EC 1.8.1.4). Catalysed by dihydrolipoyl dehydrogenase: lpdA (ACERHN_04725), lpdA (ACERHN_17305).
4) Succinyl-CoA <=> Succinate. ATP + Succinate + CoA <=> ADP + Orthophosphate + Succinyl-CoA (R00405, EC 6.2.1.5). Catalysed by succinyl-CoA synthetase alpha subunit: sucD (ACERHN_04690); succinyl-CoA synthetase beta subunit: sucC (ACERHN_04665).
5) Succinate <=> Fumarate. Quinone + Succinate <=> Hydroquinone + Fumarate (R02164, EC 1.3.5.1). Catalysed by succinate dehydrogenase flavoprotein subunit: sdhA (ACERHN_04585); succinate dehydrogenase membrane anchor subunit: sdhD (ACERHN_04590); succinate dehydrogenase iron-sulfur subunit: ACERHN_13850; succinate dehydrogenase subunit D: ACERHN_13840.
6) Fumarate <=> (S)-Malate. (S)-Malate <=> Fumarate + H2O (R01082, EC 4.2.1.2). Catalysed by fumarate hydratase, class II: fumC (ACERHN_18805).
7) (S)-Malate <=> Oxaloacetate. (S)-Malate + NAD+ <=> Oxaloacetate + NADH + H+ (R00342, EC 1.1.1.37). Catalysed by malate dehydrogenase: mdh (ACERHN_04650).

[Pentose phosphate pathway, non-oxidative phase, fructose-6P => ribose-5P (module M00007, complete in this genome)]
1) D-Fructose 6-phosphate + D-Glyceraldehyde 3-phosphate <=> D-Erythrose 4-phosphate + D-Xylulose 5-phosphate (R01067, EC 2.2.1.1). Catalysed by transketolase: tkt (ACERHN_17415).
2) D-Erythrose 4-phosphate + D-Fructose 6-phosphate <=> Sedoheptulose 7-phosphate + D-Glyceraldehyde 3-phosphate. Sedoheptulose 7-phosphate + D-Glyceraldehyde 3-phosphate <=> D-Erythrose 4-phosphate + D-Fructose 6-phosphate (R08575, EC 2.2.1.2). Catalysed by transaldolase: fsa (ACERHN_03485).
3) Sedoheptulose 7-phosphate + D-Glyceraldehyde 3-phosphate <=> D-Ribose 5-phosphate + D-Xylulose 5-phosphate (R01641, EC 2.2.1.1). Catalysed by transketolase: tkt.
4) D-Xylulose 5-phosphate <=> D-Ribulose 5-phosphate. Reaction R01529.
5) D-Ribulose 5-phosphate <=> D-Ribose 5-phosphate. D-Ribose 5-phosphate <=> D-Ribulose 5-phosphate (R01056, EC 5.3.1.6). Catalysed by ribose 5-phosphate isomerase A: rpiA (ACERHN_16165); ribose 5-phosphate isomerase B: rpiB (ACERHN_05155).

[Entner-Doudoroff pathway, glucose-6P => glyceraldehyde-3P + pyruvate (module M00008, complete in this genome)]
1) beta-D-Glucose 6-phosphate => D-Glucono-1,5-lactone 6-phosphate. Reaction R02736 (zwf), as in step 1 of module M00006.
2) D-Glucono-1,5-lactone 6-phosphate => 6-Phospho-D-gluconate. Reaction R02035 (pgl), as in step 2 of module M00006.
3) 6-Phospho-D-gluconate => 2-Dehydro-3-deoxy-6-phospho-D-gluconate. 6-Phospho-D-gluconate <=> 2-Dehydro-3-deoxy-6-phospho-D-gluconate + H2O (R02036, EC 4.2.1.12). Catalysed by phosphogluconate dehydratase: edd (ACERHN_06795).
4) 2-Dehydro-3-deoxy-6-phospho-D-gluconate <=> D-Glyceraldehyde 3-phosphate + Pyruvate (R05605, EC 4.1.2.14). Catalysed by 2-dehydro-3-deoxyphosphogluconate aldolase / (4S)-4-hydroxy-2-oxoglutarate aldolase: eda (ACERHN_06790).

[Phosphate acetyltransferase-acetate kinase pathway, acetyl-CoA => acetate (module M00579, complete in this genome)]
1) Acetyl-CoA <=> Acetyl phosphate. Acetyl-CoA + Orthophosphate <=> CoA + Acetyl phosphate (R00230, EC 2.3.1.8). Catalysed by phosphate acetyltransferase: ACERHN_08150.
2) Acetyl phosphate <=> Acetate. ATP + Acetate <=> ADP + Acetyl phosphate (R00315, EC 2.7.2.1). Catalysed by acetate kinase: ACERHN_08155.

[Reductive pentose phosphate cycle (Calvin cycle) (module M00165, partly present)]
1) CO2 + D-Ribulose 1,5-bisphosphate => 3-Phospho-D-glycerate. Reaction R00024.
2) 3-Phospho-D-glycerate <=> 3-Phospho-D-glyceroyl phosphate. ATP + 3-Phospho-D-glycerate <=> ADP + 3-Phospho-D-glyceroyl phosphate (R01512, EC 2.7.2.3). Catalysed by phosphoglycerate kinase: ACERHN_17250.
3) 3-Phospho-D-glyceroyl phosphate <=> D-Glyceraldehyde 3-phosphate. Reaction R01061 or R01063.
4) D-Glyceraldehyde 3-phosphate <=> Glycerone phosphate (R01015, EC 5.3.1.1). Catalysed by triosephosphate isomerase (TIM): tpiA (ACERHN_17550).
5) D-Glyceraldehyde 3-phosphate + Glycerone phosphate <=> D-Fructose 1,6-bisphosphate. Reaction R01068.
6) D-Fructose 1,6-bisphosphate => D-Fructose 6-phosphate. D-Fructose 1,6-bisphosphate + H2O <=> D-Fructose 6-phosphate + Orthophosphate (R00762, EC 3.1.3.11). Catalysed by fructose-1,6-bisphosphatase II / sedoheptulose-1,7-bisphosphatase: glpX (ACERHN_15900).
7) D-Fructose 6-phosphate + D-Glyceraldehyde 3-phosphate <=> D-Erythrose 4-phosphate + D-Xylulose 5-phosphate. Reaction R01067 (tkt), as in step 1 of module M00007.
8) D-Erythrose 4-phosphate + Glycerone phosphate => Sedoheptulose 1,7-bisphosphate. Reaction R01829.
9) From the product of step 7: D-Erythrose 4-phosphate + D-Fructose 6-phosphate <=> Sedoheptulose 7-phosphate + D-Glyceraldehyde 3-phosphate. Reaction R08575 (fsa), as in step 2 of module M00007.
10) From the product of step 8: Sedoheptulose 1,7-bisphosphate => Sedoheptulose 7-phosphate. Sedoheptulose 1,7-bisphosphate + H2O <=> Sedoheptulose 7-phosphate + Orthophosphate (R01845, EC 3.1.3.11, 3.1.3.37). Catalysed by fructose-1,6-bisphosphatase II / sedoheptulose-1,7-bisphosphatase: glpX.
11) Sedoheptulose 7-phosphate + D-Glyceraldehyde 3-phosphate <=> D-Ribose 5-phosphate + D-Xylulose 5-phosphate. Reaction R01641 (tkt), as in step 3 of module M00007.
12) D-Ribose 5-phosphate <=> D-Ribulose 5-phosphate. Reaction R01056 (rpiA, rpiB), as in step 5 of module M00007.
13) From the product of step 11: D-Xylulose 5-phosphate <=> D-Ribulose 5-phosphate. Reaction R01529.
14) D-Ribulose 5-phosphate => D-Ribulose 1,5-bisphosphate. Reaction R01523.

[Glycolysis, core module involving three-carbon compounds (module M00002, partly present)]
1) Glycerone phosphate <=> D-Glyceraldehyde 3-phosphate. Reaction R01015 (tpiA), as in step 4 of module M00165.
2) D-Glyceraldehyde 3-phosphate <=> 3-Phospho-D-glyceroyl phosphate. Reaction R01061 or R01063.
3) 3-Phospho-D-glyceroyl phosphate <=> 3-Phospho-D-glycerate. Reaction R01512 (ACERHN_17250), as in step 2 of module M00165.
4) 3-Phospho-D-glycerate <=> 2-Phospho-D-glycerate. 2-Phospho-D-glycerate <=> 3-Phospho-D-glycerate (R01518, EC 5.4.2.12). Catalysed by 2,3-bisphosphoglycerate-independent phosphoglycerate mutase: gpmI (ACERHN_10630).
5) 2-Phospho-D-glycerate <=> Phosphoenolpyruvate. Reaction R00658.
6) Phosphoenolpyruvate => Pyruvate. ATP + Pyruvate <=> ADP + Phosphoenolpyruvate (R00200, EC 2.7.1.40). Catalysed by pyruvate kinase: pyk (ACERHN_07770).

[Further reactions]
* Acetyl-CoA => Malonyl-CoA. ATP + Acetyl-CoA + HCO3- <=> ADP + Orthophosphate + Malonyl-CoA (R00742, EC 6.4.1.2). Catalysed by acetyl-CoA carboxylase, biotin carboxylase subunit: accC (ACERHN_16495); acetyl-CoA carboxylase carboxyl transferase subunit beta: accD (ACERHN_11375); acetyl-CoA carboxylase biotin carboxyl carrier protein: accB (ACERHN_16500).
* (R)-Methylmalonyl-CoA <=> Succinyl-CoA (R00833, EC 5.4.99.2). Catalysed by methylmalonyl-CoA mutase: scpA (ACERHN_02680).
* alpha-D-Glucose 6-phosphate <=> D-Fructose 6-phosphate (R13199, EC 5.3.1.9). Catalysed by glucose-6-phosphate isomerase: pgi (ACERHN_19400).
* Glycine => L-Serine. 5,10-Methylenetetrahydrofolate + Glycine + H2O <=> Tetrahydrofolate + L-Serine (R00945, EC 2.1.2.1). Catalysed by glycine hydroxymethyltransferase: glyA (ACERHN_05720).
* Glycine => Ammonia. Glycine + Tetrahydrofolate + NAD+ <=> 5,10-Methylenetetrahydrofolate + Ammonia + CO2 + NADH + H+ (R01221, EC 1.4.1.27). Catalysed by dihydrolipoyl dehydrogenase: lpdA.
* (S)-Malate => L-Malyl-CoA. ATP + (S)-Malate + CoA <=> ADP + Orthophosphate + L-Malyl-CoA (R01256, EC 6.2.1.9). Catalysed by malate-CoA ligase subunit alpha: sucD (ACERHN_05815).
* Trimethylamine => 2-(Methylthio)ethanesulfonate. Trimethylamine + Coenzyme M <=> 2-(Methylthio)ethanesulfonate + Dimethylamine (R09124, EC 2.1.1.250). Catalysed by trimethylamine---corrinoid protein Co-methyltransferase: ACERHN_19690, ACERHN_20030.
* Dihydrolipoylprotein => Lipoylprotein. Dihydrolipoylprotein + NAD+ <=> Lipoylprotein + NADH + H+ (R03815, EC 1.8.1.4). Catalysed by dihydrolipoyl dehydrogenase: lpdA.
* O-Phospho-L-serine => L-Serine. O-Phospho-L-serine + H2O <=> L-Serine + Orthophosphate (R00582, EC 3.1.3.3). Catalysed by phosphoserine phosphatase: serB (ACERHN_10055).
* Oxaloacetate + Acetyl-CoA <=> Citrate. Citrate + CoA <=> Acetyl-CoA + H2O + Oxaloacetate (R00351, EC 2.3.3.1). Catalysed by citrate synthase: gltA (ACERHN_20165).
* L-Serine => O-Acetyl-L-serine. L-Serine + Acetyl-CoA <=> O-Acetyl-L-serine + CoA (R00586, EC 2.3.1.30). Catalysed by serine O-acetyltransferase: cysE (ACERHN_01410), cysE (ACERHN_17215).
* Pyruvate => Acetyl-CoA. Pyruvate + CoA + NAD+ <=> Acetyl-CoA + CO2 + NADH + H+ (R00209, EC 1.2.1.104). Catalysed by pyruvate dehydrogenase E1 component subunit alpha: pdhA (ACERHN_17235); dihydrolipoyl dehydrogenase: lpdA.
* 2-Oxoglutarate => Succinyl-CoA. 2-Oxoglutarate + CoA + NAD+ <=> Succinyl-CoA + CO2 + NADH + H+ (R08549, EC 1.2.1.105). Catalysed by dihydrolipoyl dehydrogenase: lpdA; 2-oxoglutarate dehydrogenase E2 component (dihydrolipoamide succinyltransferase): odhB.
* alpha-D-Glucose 6-phosphate <=> beta-D-Fructose 6-phosphate (R02740, EC 5.3.1.9). Catalysed by glucose-6-phosphate isomerase: pgi.
* Formaldehyde => Formate. S-Formylglutathione + H2O <=> Formate + Glutathione (R00527, EC 3.1.2.12). Catalysed by S-formylglutathione hydrolase: fghA (ACERHN_11420).
* D-Glucono-1,5-lactone => D-Gluconic acid. D-Glucono-1,5-lactone + H2O <=> D-Gluconic acid (R01519, EC 3.1.1.17). Catalysed by gluconolactonase: ACERHN_02945.

[Modules complete in this genome]
* Cysteine biosynthesis, serine => cysteine (M00021)
* Citrate cycle, first carbon oxidation, oxaloacetate => 2-oxoglutarate (M00010)
* Citrate cycle, second carbon oxidation, 2-oxoglutarate => oxaloacetate (M00011)
* Pentose phosphate pathway, oxidative phase, glucose-6P => ribulose-5P (M00006)
* Pentose phosphate pathway, non-oxidative phase, fructose-6P => ribose-5P (M00007)
* Entner-Doudoroff pathway, glucose-6P => glyceraldehyde-3P + pyruvate (M00008)
* Ethylmalonyl pathway (M00373)
* Phosphate acetyltransferase-acetate kinase pathway, acetyl-CoA => acetate (M00579)
